AGORA2 Streptococcus mutans NLML9: Vitamin B12 metabolism
Organism: Streptococcus mutans NLML9
10 reactions and 1 gene.

1. adenosylcobyric acid synthase (glutamine-hydrolysing) (ADCYRS), EC 6.3.5.10
   Adenosyl cobyrinate diamide + 4 ATP + 4 L-glutamine + 4 H2O -> adenosyl-cobyric acid + 4 ADP + 4 L-glutamate + 4 H+ + 4 phosphate  (cytosol)
   Genes: 857127.3.316.peg

2. Cobinamide adenyltransferase (CBIAT), EC 2.5.1.17
   ATP + Cobinamide + H+ <-> Adenosyl cobinamide + triphosphate(5-)  (cytosol)

3. Adenosyl cobinamide kinase (ADOCBIK), EC 2.7.1.156
   Adenosyl cobinamide + ATP -> Adenosyl cobinamide phosphate + ADP + H+  (cytosol)

4. Adenosyl cobinamide phosphate guanyltransferase (ACBIPGT), EC 2.7.1.156
   Adenosyl cobinamide phosphate + GTP + H+ -> Adenosine-GDP-cobinamide + Diphosphate  (cytosol)

5. Adenosylcobalamin 5-phosphate synthase (ADOCBLS), EC 3.1.3.73
   Adenosine-GDP-cobinamide + N1-(alpha-D-ribosyl)-5,6-dimethylbenzimidazole -> Adenosylcobalamin + GMP + H+  (cytosol)

6. protoporphyrinogen oxidase (anaerobic) (PPPGO3), EC 1.3.3.4
   3 Fumarate + Protoporphyrinogen IX -> Protoporphyrin + 3 Succinate  (cytosol)

7. alpha-ribazole 5-phosphate phosphatase (RZ5PP), EC 3.1.3.-
   N1-(5-Phospho-alpha-D-ribosyl)-5,6-dimethylbenzimidazole + H2O -> phosphate + N1-(alpha-D-ribosyl)-5,6-dimethylbenzimidazole  (cytosol)

8. uroporphyrinogen methyltransferase (UPP3MT), EC 2.1.1.107
   2 S-Adenosyl-L-methionine + Uroporphyrinogen III -> 2 S-Adenosyl-L-homocysteine + dihydrosirohydrochlorin + H+  (cytosol)

9. sirohydrochlorin dehydrogenase (NAD) (SHCHD2), EC 1.3.1.76, 2.1.1.107
   dihydrosirohydrochlorin + NAD+ -> H+ + NADH + sirohydrochlorin  (cytosol)

10. sirohydrochlorin ferrochelatase (SHCHF), EC 2.1.1.107, 1.3.1.76, 4.99.1.4
   Fe2+ + sirohydrochlorin -> 3 H+ + Siroheme  (cytosol)